Bacterial secretion system - Serratia sp. Tan611
KEGG pathway sert03070
Organism: Serratia sp. Tan611 (Prokaryotes > Bacteria > Enterobacteria > Serratia)
Genes are placed on KEGG's reference pathway by orthology. The organism may not use every step.
Only part of this genome's gene assignments is listed here.
Class: Environmental Information Processing > Membrane transport

## Genes
  outO (TAN611_1847): general secretion pathway protein O [K02464; EC 3.4.23.43, 2.1.1.-]
  secA (TAN611_0788): preprotein translocase subunit SecA [K03070; EC 7.4.2.8]
  secB (TAN611_4687): preprotein translocase subunit SecB [K03071]
  secE (TAN611_0245): preprotein translocase subunit SecE [K03073]
  secF (TAN611_1056): preprotein translocase subunit SecF [K03074]
  secG (TAN611_0462): preprotein translocase subunit SecG [K03075]
  secY (TAN611_4448): preprotein translocase subunit SecY [K03076]
  ffh (TAN611_0872): signal recognition particle subunit SRP54 [K03106; EC 3.6.5.4]
  ftsY (TAN611_0177): fused signal recognition particle receptor [K03110]
  tatA (TAN611_0220): sec-independent protein translocase protein TatA [K03116]
  tatB (TAN611_0221): sec-independent protein translocase protein TatB [K03117]
  tatC (TAN611_0222): sec-independent protein translocase protein TatC [K03118]
  yajC (TAN611_1054): preprotein translocase subunit YajC [K03210]
  yidC (TAN611_4826): YidC/Oxa1 family membrane protein insertase [K03217]
  hrpH (TAN611_4098): type III secretion protein C [K03219]
  hrcN (TAN611_4109): ATP synthase in type III secretion protein N [K03224; EC 7.4.2.8]
  hrcQa (TAN611_4106): type III secretion protein Q [K03225]
  hrcR (TAN611_4105): type III secretion protein R [K03226]
  hrpI (TAN611_4111): type III secretion protein V [K03230]
  tatE (TAN611_1175): sec-independent protein translocase protein TatE [K03425]
  secM (TAN611_0787): secretion monitor [K13301]
